One subsystem of EMBL GEMs Anaerostipes hadrus BPB5, a genome-scale metabolic model of Anaerostipes hadrus BPB5: 32 reactions and 18 genes.
The model file names no subsystems; reactions are grouped by the subsystem or pathway that their identifiers have in BiGG, VMH, KEGG or MetaCyc, so a group may be only a fragment of its pathway.

1. Acetoacetate transport via proton symport
   Acetoacetate [extracellular space] + H+ [extracellular space] <=> Acetoacetate [cytosol] + H+ [cytosol]

2. Acetaldehyde reversible transport
   Acetaldehyde [extracellular space] <=> Acetaldehyde [cytosol]
   Genes: none (spontaneous)

3. L alanine reversible transport via proton symport
   L-Alanine [extracellular space] + H+ [extracellular space] <=> L-Alanine [cytosol] + H+ [cytosol]
   Genes: WP_044922899.1 or WP_077326030.1 or WP_077326990.1

4. Alanine-Sodium symporter
   L-Alanine [extracellular space] + Sodium [extracellular space] => L-Alanine [cytosol] + Sodium [cytosol]
   Genes: WP_077325454.1 or WP_077326990.1

5. Benzoate transport (diffusion)
   Benzoate [extracellular space] <=> Benzoate [cytosol]
   Genes: none (spontaneous)

6. Lysine/Cadaverine antiporter
   1,5-Diaminopentane [cytosol] + H+ [extracellular space] + L-Lysine [extracellular space] => H+ [cytosol] + L-Lysine [cytosol] + 1,5-Diaminopentane [extracellular space]

7. CO2 transporter via diffusion
   CO2 [extracellular space] <=> CO2 [cytosol]
   Genes: none (spontaneous)

8. Deoxycytidine transport in via proton symport
   Deoxycytidine [extracellular space] + H+ [extracellular space] => Deoxycytidine [cytosol] + H+ [cytosol]

9. D lactate transport via proton symport
   H+ [extracellular space] + D-Lactate [extracellular space] <=> H+ [cytosol] + D-Lactate [cytosol]
   Genes: RBI15_RS02560 [WP_008394106_1]

10. Deoxyribose transport via ABC system
   ATP [cytosol] + H2O [cytosol] + Deoxyribose [extracellular space] => ADP [cytosol] + H+ [cytosol] + Phosphate [cytosol] + Deoxyribose [cytosol]

11. Ethanolamine transport via diffusion  extracellular
   Ethanolamine [extracellular space] <=> Ethanolamine [cytosol]

12. Glyceraldehyde facilitated diffusion
   D-Glyceraldehyde [extracellular space] <=> D-Glyceraldehyde [cytosol]
   Genes: WP_008393174.1

13. Glycerol transport via channel
   Glycerol [cytosol] <=> Glycerol [extracellular space]
   Genes: WP_008393174.1

14. Glycine reversible transport via proton symport
   Glycine [extracellular space] + H+ [extracellular space] <=> Glycine [cytosol] + H+ [cytosol]
   Genes: WP_077326990.1

15. H2O transport via diffusion
   H2O [extracellular space] <=> H2O [cytosol]
   Genes: none (spontaneous)

16. H2St
   Hydrogen sulfide [extracellular space] <=> Hydrogen sulfide [cytosol]
   Genes: none (spontaneous)

17. Potassium reversible transport  via proton symport
   H+ [extracellular space] + Potassium [extracellular space] => H+ [cytosol] + Potassium [cytosol]
   Genes: WP_008392093.1 or RBI15_RS01365 [WP_008393829_1] or (WP_009202768.1 and RBI15_RS13580 [WP_022091482_1])

18. Lactose transport via proton symport
   H+ [extracellular space] + Lactose [extracellular space] <=> H+ [cytosol] + Lactose [cytosol]

19. Melibiose transport in via symport
   H+ [extracellular space] + Melibiose [extracellular space] => H+ [cytosol] + Melibiose [cytosol]
   Genes: WP_008391966.1

20. Sodium proton antiporter  HNA is 11
   Sodium [cytosol] + H+ [extracellular space] => H+ [cytosol] + Sodium [extracellular space]
   Genes: WP_008391128.1 or WP_008391940.1

21. Ammonia reversible transport
   Ammonium [extracellular space] <=> Ammonium [cytosol]
   Genes: RBI15_RS13475 [WP_009204201_1] or WP_077326556.1 (can also be spontaneous)

22. O2 transport  diffusion
   O2 [extracellular space] <=> O2 [cytosol]
   Genes: none (spontaneous)

23. Pantothenate sodium symporter
   Sodium [extracellular space] + (R)-Pantothenate [extracellular space] <=> Sodium [cytosol] + (R)-Pantothenate [cytosol]
   Genes: WP_008392826.1

24. L proline reversible transport via proton symport
   H+ [extracellular space] + L-Proline [extracellular space] <=> H+ [cytosol] + L-Proline [cytosol]
   Genes: WP_077325580.1

25. Na+/Proline-L symporter
   Sodium [extracellular space] + L-Proline [extracellular space] => Sodium [cytosol] + L-Proline [cytosol]
   Genes: WP_077325580.1

26. Putrescine/ornithine antiporter
   Ornithine [cytosol] + Putrescine [extracellular space] <=> Putrescine [cytosol] + Ornithine [extracellular space]

27. L-serine via sodium symport
   Sodium [extracellular space] + L-Serine [extracellular space] => Sodium [cytosol] + L-Serine [cytosol]
   Genes: sstT [WP_015530457_1]

28. L sorbose reversible transport
   L Sorbose [extracellular space] <=> L Sorbose [cytosol]

29. Succinate transport via proton symport
   H+ [extracellular space] + Succinate [extracellular space] <=> H+ [cytosol] + Succinate [cytosol]

30. Thiamine transport in via proton symport
   H+ [extracellular space] + Thiamin [extracellular space] => H+ [cytosol] + Thiamin [cytosol]

31. L-threonine  via sodium symport
   Sodium [extracellular space] + L-Threonine [extracellular space] => Sodium [cytosol] + L-Threonine [cytosol]
   Genes: sstT [WP_015530457_1]

32. Urea transport via facilitate diffusion
   Urea [extracellular space] <=> Urea [cytosol]
   Genes: WP_008393174.1

Genes: WP_044922899.1, WP_077326030.1, WP_077326990.1, WP_077325454.1, RBI15_RS02560, WP_008393174.1, WP_008392093.1, RBI15_RS01365, WP_009202768.1, RBI15_RS13580, WP_008391966.1, WP_008391128.1, WP_008391940.1, RBI15_RS13475, WP_077326556.1, WP_008392826.1, WP_077325580.1, sstT

Subsystem: Transport, extracellular